NP_bin_8_pep (JianfengLiu1/Biohydrogen_GEMs_iMeta): Glycolysis / Gluconeogenesis
Organism: an organism or community that the file does not name
20 reactions and 17 genes.
The model file names no subsystems; reactions are grouped by the subsystem or pathway that their identifiers have in BiGG, VMH, KEGG or MetaCyc, so a group may be only a fragment of its pathway.

- D-Glycerate 2-phosphate <-> H2O + Phosphoenolpyruvate in the cytosol. Enolase (EC 4.2.1.11), no gene assigned.
- ADP + H+ + Phosphoenolpyruvate -> ATP + Pyruvate in the cytosol. Pyruvate kinase (EC 2.7.1.40), encoded by NP_bin_8_GM000906.
- CoA + 2 Oxidized ferredoxin + Pyruvate -> Acetyl-CoA + CO2 + 2 Reduced ferredoxin + H+ in the cytosol. Pyruvate-ferredoxin oxidoreductase (EC 1.2.7.1, 1.2.7.11), encoded by NP_bin_8_GM000295 and NP_bin_8_GM000388.
- Beta D glucose 6 phosphate <-> D-Fructose 6-phosphate in the cytosol. Glucose 6 phosphate isomerase (EC 5.3.1.9), encoded by NP_bin_8_GM000630.
- ATP + D-Fructose 6-phosphate -> ADP + D-Fructose 1,6-bisphosphate + H+ in the cytosol. Phosphofructokinase (EC 2.7.1.11), encoded by NP_bin_8_GM000913.
- D-Fructose 1,6-bisphosphate <-> Dihydroxyacetone phosphate + Glyceraldehyde 3-phosphate in the cytosol. Fructose-bisphosphate aldolase (EC 4.1.2.13), encoded by NP_bin_8_GM000114.
- Dihydroxyacetone phosphate <-> Glyceraldehyde 3-phosphate in the cytosol. Triose-phosphate isomerase (EC 5.3.1.1), encoded by NP_bin_8_GM000480 or NP_bin_8_GM000527.
- Glyceraldehyde 3-phosphate + NAD+ + Phosphate <-> 3-Phospho-D-glyceroyl phosphate + H+ + NADH in the cytosol. Glyceraldehyde-3-phosphate dehydrogenase (EC 1.2.1.12, 1.2.1.59), encoded by NP_bin_8_GM001273.
- 3-Phospho-D-glycerate + ATP <-> 3-Phospho-D-glyceroyl phosphate + ADP in the cytosol. Phosphoglycerate kinase (EC 2.7.2.3), encoded by NP_bin_8_GM000480.
- D-Fructose 1,6-bisphosphate + H2O -> D-Fructose 6-phosphate + Phosphate in the cytosol. Fructose-bisphosphatase (EC 3.1.3.11), encoded by NP_bin_8_GM000422.
- D-Glucose 6-phosphate <-> D-Fructose 6-phosphate in the cytosol. Glucose-6-phosphate isomerase (EC 5.3.1.9), encoded by NP_bin_8_GM000630.
- Alpha-D-glucose 6 phosphate <-> D-Fructose 6-phosphate in the cytosol. Glucose-6-phosphateisomerase,glycosome, encoded by NP_bin_8_GM000630.
- D-Fructose 1,6-bisphosphate + H+ + Phosphate -> D-Fructose 6-phosphate + Diphosphate in the cytosol. Phosphofructokinase (ppi-dependent (EC 2.7.1.90), encoded by NP_bin_8_GM001204.
- D-Glucose (glc__bD_c) <-> D-Glucose (glc__D_c) in the cytosol. Aldose 1-epimerase (glucose), encoded by NP_bin_8_GM000470.
- ATP + D-Glucose -> ADP + D-Glucose 6-phosphate + H+ in the cytosol. Hexokinase (D-glucose:ATP) (EC 2.7.1.1, 2.7.1.2), encoded by NP_bin_8_GM000574 or NP_bin_8_GM000716.
- Dihydrolipolprotein H2S2X + NAD+ -> H+ + Lipoylprotein S2X + NADH in the cytosol. Glycine-cleavage complex (EC 1.8.1.4), no gene assigned.
- D-Glucose 1-phosphate <-> Alpha-D-glucose 6 phosphate in the cytosol. Phosphoglucomutase (EC 5.4.2.2, 5.4.2.5), encoded by NP_bin_8_GM001147.
- D-Glycerate 2-phosphate <-> 3-Phospho-D-glycerate in the cytosol. Phosphoglycerate mutase (EC 5.4.2.1, 5.4.2.11, 5.4.2.12), encoded by NP_bin_8_GM000707.
- Glycogen C6H10O5 -> Branching glycogen in the cytosol. 1,4-alpha-glucan branching enzyme (glycogen -> bglycogen) (EC 2.4.1.18), encoded by NP_bin_8_GM001187.
- Branching glycogen -> Glycogen C6H10O5 in the cytosol. Glycogen debranching enzyme (bglycogen -> glycogen) (EC 2.4.1.18), no gene assigned.